One subsystem of Lactobacillus helveticus strain D76 (Tjmoutinho/Lactobacillus), a genome-scale metabolic model of Lactobacillus helveticus: 93 reactions and 48 genes.
The model file names no subsystems; reactions are grouped by the subsystem or pathway that their identifiers have in BiGG, VMH, KEGG or MetaCyc, so a group may be only a fragment of its pathway.

reaction | equation | compartment | EC | gene rule | PMID
L-methionine R-oxide transport via ABC system | H2O [cytosol] + ATP [cytosol] + L-methionine R-oxide [extracellular] -> ADP [cytosol] + Phosphate [cytosol] + H+ [cytosol] + L-methionine R-oxide [cytosol] | several | - | 1587__SBML_DOT*SBML_DOT__peg_._265 and 1587__SBML_DOT*SBML_DOT__peg_._267 | -
Lead (Pb+2) ABC transporter | H2O [cytosol] + ATP [cytosol] + Pb [cytosol] -> ADP [cytosol] + Phosphate [cytosol] + H+ [cytosol] + Pb [extracellular] | several | - | 1587__SBML_DOT*SBML_DOT__peg_._1592 or 1587__SBML_DOT*SBML_DOT__peg_._1753 or 1587__SBML_DOT*SBML_DOT__peg_._458 | -
glycine transport in/out via proton symport | Glycine [extracellular] + H+ [extracellular] <-> Glycine [cytosol] + H+ [cytosol] | several | 2.A.3.1.- | 1587__SBML_DOT*SBML_DOT__peg_._1664 or 1587__SBML_DOT*SBML_DOT__peg_._1997 | -
oligopeptide-transporting ATPase | H2O [cytosol] + ATP [cytosol] + L-alanylglycine [extracellular] -> ADP [cytosol] + Phosphate [cytosol] + H+ [cytosol] + L-alanylglycine [cytosol] | several | 3.6.3.23, 3.A.1.5.- | 1587__SBML_DOT*SBML_DOT__peg_._744 or 1587__SBML_DOT*SBML_DOT__peg_._742 or 1587__SBML_DOT*SBML_DOT__peg_._745 or (1587__SBML_DOT*SBML_DOT__peg_._740 or 1587__SBML_DOT*SBML_DOT__peg_._741 or 1587__SBML_DOT*SBML_DOT__peg_._851) | -
Dipeptide transport via ABC system (ala-thr) | H2O [cytosol] + ATP [cytosol] + ala-L-Thr-L [extracellular] -> ADP [cytosol] + Phosphate [cytosol] + H+ [cytosol] + ala-L-Thr-L [cytosol] | several | 3.A.1.5.- | 1587__SBML_DOT*SBML_DOT__peg_._744 or 1587__SBML_DOT*SBML_DOT__peg_._742 or 1587__SBML_DOT*SBML_DOT__peg_._745 or (1587__SBML_DOT*SBML_DOT__peg_._740 or 1587__SBML_DOT*SBML_DOT__peg_._741 or 1587__SBML_DOT*SBML_DOT__peg_._851) | -
Dipeptide transport via ABC system (ala-glu) | H2O [cytosol] + ATP [cytosol] + ala-L-glu-L [extracellular] -> ADP [cytosol] + Phosphate [cytosol] + H+ [cytosol] + ala-L-glu-L [cytosol] | several | 3.A.1.5.- | 1587__SBML_DOT*SBML_DOT__peg_._744 or 1587__SBML_DOT*SBML_DOT__peg_._742 or 1587__SBML_DOT*SBML_DOT__peg_._745 or (1587__SBML_DOT*SBML_DOT__peg_._740 or 1587__SBML_DOT*SBML_DOT__peg_._741 or 1587__SBML_DOT*SBML_DOT__peg_._851) | -
salicin transport via PEP:Pyr PTS | Phosphoenolpyruvate [cytosol] + Salicin [extracellular] <-> Pyruvate [cytosol] + Salicin-6P [cytosol] | several | - | 1587__SBML_DOT*SBML_DOT__peg_._2235 and 1587__SBML_DOT*SBML_DOT__peg_._40 and 1587__SBML_DOT*SBML_DOT__peg_._40 and 1587__SBML_DOT*SBML_DOT__peg_._40 | -
D-glucosamine transport via PEP:Pyr PTS | Phosphoenolpyruvate [cytosol] + GLUM [extracellular] <-> Pyruvate [cytosol] + D-Glucosamine phosphate [cytosol] | several | - | 1587__SBML_DOT*SBML_DOT__peg_._2235 | -
D-fructose transport via PEP:Pyr PTS | Phosphoenolpyruvate [cytosol] + D-Fructose [extracellular] <-> Pyruvate [cytosol] + D-fructose-1-phosphate [cytosol] | several | - | 1587__SBML_DOT*SBML_DOT__peg_._1864 and 1587__SBML_DOT*SBML_DOT__peg_._1864 and 1587__SBML_DOT*SBML_DOT__peg_._1864 and 1587__SBML_DOT*SBML_DOT__peg_._2235 | -
mannitol transport via PEP:Pyr PTS | Phosphoenolpyruvate [cytosol] + D-Mannitol [extracellular] <-> Pyruvate [cytosol] + D-mannitol-1-phosphate [cytosol] | several | - | 1587__SBML_DOT*SBML_DOT__peg_._2235 | -
maltose transport via PEP:Pyr PTS | Phosphoenolpyruvate [cytosol] + Maltose [extracellular] <-> Pyruvate [cytosol] + maltose-6-phosphate [cytosol] | several | - | 1587__SBML_DOT*SBML_DOT__peg_._2235 | -
sucrose transport via PEP:Pyr PTS | Phosphoenolpyruvate [cytosol] + Sucrose [extracellular] <-> Pyruvate [cytosol] + 6-Phosphosucrose [cytosol] | several | - | 1587__SBML_DOT*SBML_DOT__peg_._1154 and 1587__SBML_DOT*SBML_DOT__peg_._1154 and 1587__SBML_DOT*SBML_DOT__peg_._2235 | -
Galactitol transport via PEP:Pyr PTS | Phosphoenolpyruvate [cytosol] + Dulcose [extracellular] <-> Pyruvate [cytosol] + Galactitol 1-phosphate [cytosol] | several | - | 1587__SBML_DOT*SBML_DOT__peg_._2235 | -
N-Acetyl-D-glucosamine transport via PEP:Pyr PTS | Phosphoenolpyruvate [cytosol] + N-Acetyl-D-glucosamine [extracellular] <-> Pyruvate [cytosol] + N-Acetyl-D-glucosamine 6-phosphate [cytosol] | several | - | 1587__SBML_DOT*SBML_DOT__peg_._2235 | -
arbutin transport via PEP:Pyr PTS | Phosphoenolpyruvate [cytosol] + Ursin [extracellular] <-> Pyruvate [cytosol] + Arbutin-6P [cytosol] | several | - | 1587__SBML_DOT*SBML_DOT__peg_._2235 and 1587__SBML_DOT*SBML_DOT__peg_._40 and 1587__SBML_DOT*SBML_DOT__peg_._40 and 1587__SBML_DOT*SBML_DOT__peg_._40 | -
D-sorbitol transport via PEP:Pyr PTS | Phosphoenolpyruvate [cytosol] + Sorbitol [extracellular] <-> Pyruvate [cytosol] + Sorbitol 6-phosphate [cytosol] | several | - | 1587__SBML_DOT*SBML_DOT__peg_._2235 | -
D-mannose transport via PEP:Pyr PTS | Phosphoenolpyruvate [cytosol] + D-Mannose [extracellular] <-> Pyruvate [cytosol] + D-mannose-6-phosphate [cytosol] | several | - | 1587__SBML_DOT*SBML_DOT__peg_._1992 or (1587__SBML_DOT*SBML_DOT__peg_._1990 and 1587__SBML_DOT*SBML_DOT__peg_._1990 and 1587__SBML_DOT*SBML_DOT__peg_._1991 and 1587__SBML_DOT*SBML_DOT__peg_._2235) | -
D-glucose transport via PEP:Pyr PTS | D-Glucose [extracellular] + Phosphoenolpyruvate [cytosol] <-> Pyruvate [cytosol] + D-glucose-6-phosphate [cytosol] | several | - | 1587__SBML_DOT*SBML_DOT__peg_._2235 | -
trehalose transport via PEP:Pyr PTS | Phosphoenolpyruvate [cytosol] + TRHL [extracellular] <-> Pyruvate [cytosol] + Trehalose 6-phosphate [cytosol] | several | - | 1587__SBML_DOT*SBML_DOT__peg_._2235 and 1587__SBML_DOT*SBML_DOT__peg_._440 and 1587__SBML_DOT*SBML_DOT__peg_._440 | -
cellobiose transport via PEP:Pyr PTS | Phosphoenolpyruvate [cytosol] + CELB [extracellular] <-> Pyruvate [cytosol] + cellobiose 6-phoshate [cytosol] | several | - | 1587__SBML_DOT*SBML_DOT__peg_._2194 or 1587__SBML_DOT*SBML_DOT__peg_._240 or 1587__SBML_DOT*SBML_DOT__peg_._243 | -
Cadmium-translocating P-type ATPase | H2O [cytosol] + ATP [cytosol] + Cd2+ [cytosol] -> ADP [cytosol] + Phosphate [cytosol] + H+ [cytosol] + Cd2+ [extracellular] | several | 3.6.3.3, 3.6.3.46, 3.A.3.-.- | 1587__SBML_DOT*SBML_DOT__peg_._1592 or 1587__SBML_DOT*SBML_DOT__peg_._1753 or 1587__SBML_DOT*SBML_DOT__peg_._458 | -
ATP phosphohydrolase (glycerol-3-phosphate-importing) | H2O [cytosol] + ATP [cytosol] + Glycerol-3-phosphate [extracellular] -> ADP [cytosol] + Phosphate [cytosol] + H+ [cytosol] + Glycerol-3-phosphate [cytosol] | several | 3.6.3.20, 7.6.2.j | 1587__SBML_DOT*SBML_DOT__peg_._1966 or 1587__SBML_DOT*SBML_DOT__peg_._1968 | -
H2Ot5 | H2O [cytosol] -> H2O [extracellular] | several | - | - | -
oligopeptide-transporting ATPase | H2O [cytosol] + ATP [cytosol] + Cys-Gly [extracellular] -> ADP [cytosol] + Phosphate [cytosol] + H+ [cytosol] + Cys-Gly [cytosol] | several | 3.6.3.23, 3.A.1.5.- | 1587__SBML_DOT*SBML_DOT__peg_._744 or 1587__SBML_DOT*SBML_DOT__peg_._742 or 1587__SBML_DOT*SBML_DOT__peg_._745 or (1587__SBML_DOT*SBML_DOT__peg_._740 or 1587__SBML_DOT*SBML_DOT__peg_._741 or 1587__SBML_DOT*SBML_DOT__peg_._851) | -
Ammonia transport via diffusion | NH3 [extracellular] <-> NH3 [cytosol] | several | - | 1587__SBML_DOT*SBML_DOT__peg_._1599 | -
oligopeptide-transporting ATPase | H2O [cytosol] + ATP [cytosol] + Gly-Met [extracellular] -> ADP [cytosol] + Phosphate [cytosol] + H+ [cytosol] + Gly-Met [cytosol] | several | 3.6.3.23, 3.A.1.5.- | 1587__SBML_DOT*SBML_DOT__peg_._744 or 1587__SBML_DOT*SBML_DOT__peg_._742 or 1587__SBML_DOT*SBML_DOT__peg_._745 or (1587__SBML_DOT*SBML_DOT__peg_._740 or 1587__SBML_DOT*SBML_DOT__peg_._741 or 1587__SBML_DOT*SBML_DOT__peg_._851) | -
phosphate-transporting ATPase | H2O [cytosol] + ATP [cytosol] + Phosphate [extracellular] <-> ADP [cytosol] + 2 Phosphate [cytosol] + H+ [cytosol] | several | 3.6.3.27, 3.A.1.7.-, 7.3.2.1 | (1587__SBML_DOT*SBML_DOT__peg_._1187 or 1587__SBML_DOT*SBML_DOT__peg_._1188) and 1587__SBML_DOT*SBML_DOT__peg_._1189 and 1587__SBML_DOT*SBML_DOT__peg_._1190 and 1587__SBML_DOT*SBML_DOT__peg_._1191 | -
nonpolar-amino-acid-transporting ATPase | H2O [cytosol] + ATP [cytosol] + L-Methionine [extracellular] -> ADP [cytosol] + Phosphate [cytosol] + L-Methionine [cytosol] + H+ [cytosol] | several | 3.6.3.22 | 1587__SBML_DOT*SBML_DOT__peg_._265 and 1587__SBML_DOT*SBML_DOT__peg_._267 | -
zinc transport via ABC system | H2O [cytosol] + ATP [cytosol] + Zn2+ [extracellular] -> ADP [cytosol] + Phosphate [cytosol] + Zn2+ [cytosol] + H+ [cytosol] | several | 3.A.1.15.-, 7.2.2.s | 1587__SBML_DOT*SBML_DOT__peg_._1867 | -
oligopeptide-transporting ATPase | H2O [cytosol] + ATP [cytosol] + ala-L-asp-L [extracellular] -> ADP [cytosol] + Phosphate [cytosol] + H+ [cytosol] + ala-L-asp-L [cytosol] | several | 3.6.3.23, 3.A.1.5.- | 1587__SBML_DOT*SBML_DOT__peg_._744 or 1587__SBML_DOT*SBML_DOT__peg_._742 or 1587__SBML_DOT*SBML_DOT__peg_._745 or (1587__SBML_DOT*SBML_DOT__peg_._740 or 1587__SBML_DOT*SBML_DOT__peg_._741 or 1587__SBML_DOT*SBML_DOT__peg_._851) | -
Gly-Phe ABC transporters | H2O [cytosol] + ATP [cytosol] + Gly-Phe [extracellular] -> ADP [cytosol] + Phosphate [cytosol] + H+ [cytosol] + Gly-Phe [cytosol] | several | 3.A.1.5.- | 1587__SBML_DOT*SBML_DOT__peg_._744 or 1587__SBML_DOT*SBML_DOT__peg_._742 or 1587__SBML_DOT*SBML_DOT__peg_._745 or (1587__SBML_DOT*SBML_DOT__peg_._740 or 1587__SBML_DOT*SBML_DOT__peg_._741 or 1587__SBML_DOT*SBML_DOT__peg_._851) | -
D-serine transport via proton symport | H+ [extracellular] + D-Serine [extracellular] <-> H+ [cytosol] + D-Serine [cytosol] | several | 2.A.3.1.- | 1587__SBML_DOT*SBML_DOT__peg_._1664 or 1587__SBML_DOT*SBML_DOT__peg_._1997 | -
SERt2 | L-Serine [extracellular] + H+ [extracellular] <-> L-Serine [cytosol] + H+ [cytosol] | several | 2.A.42.-.- | 1587__SBML_DOT*SBML_DOT__peg_._1664 or 1587__SBML_DOT*SBML_DOT__peg_._1997 | -
D-methionine transport via ABC system | H2O [cytosol] + ATP [cytosol] + D-Methionine [extracellular] -> ADP [cytosol] + Phosphate [cytosol] + H+ [cytosol] + D-Methionine [cytosol] | several | 7.4.2.j | 1587__SBML_DOT*SBML_DOT__peg_._265 and 1587__SBML_DOT*SBML_DOT__peg_._267 | -
Gly-Cys ABC transporters | H2O [cytosol] + ATP [cytosol] + Gly-Cys [extracellular] -> ADP [cytosol] + Phosphate [cytosol] + H+ [cytosol] + Gly-Cys [cytosol] | several | 3.A.1.5.- | 1587__SBML_DOT*SBML_DOT__peg_._744 or 1587__SBML_DOT*SBML_DOT__peg_._742 or 1587__SBML_DOT*SBML_DOT__peg_._745 or (1587__SBML_DOT*SBML_DOT__peg_._740 or 1587__SBML_DOT*SBML_DOT__peg_._741 or 1587__SBML_DOT*SBML_DOT__peg_._851) | -
Xanthine ion-coupled transport | H+ [extracellular] + XAN [extracellular] <-> H+ [cytosol] + XAN [cytosol] | several | 2.A.40.-.- | 1587__SBML_DOT*SBML_DOT__peg_._1328 | -
oligopeptide-transporting ATPase | H2O [cytosol] + ATP [cytosol] + Gly-Gln [extracellular] -> ADP [cytosol] + Phosphate [cytosol] + H+ [cytosol] + Gly-Gln [cytosol] | several | 3.6.3.23, 3.A.1.5.- | 1587__SBML_DOT*SBML_DOT__peg_._744 or 1587__SBML_DOT*SBML_DOT__peg_._742 or 1587__SBML_DOT*SBML_DOT__peg_._745 or (1587__SBML_DOT*SBML_DOT__peg_._740 or 1587__SBML_DOT*SBML_DOT__peg_._741 or 1587__SBML_DOT*SBML_DOT__peg_._851) | -
allantoin transport in via proton symport | H+ [extracellular] + Allantoin [extracellular] <-> H+ [cytosol] + Allantoin [cytosol] | several | - | 1587__SBML_DOT*SBML_DOT__peg_._1725 | -
riboflavin transport in via proton symport | H+ [extracellular] + Riboflavin [extracellular] <-> H+ [cytosol] + Riboflavin [cytosol] | several | - | 1587__SBML_DOT*SBML_DOT__peg_._347 | -
D-alanine transport via proton symport | H+ [extracellular] + D-Alanine [extracellular] <-> H+ [cytosol] + D-Alanine [cytosol] | several | 2.A.3.1.- | (1587__SBML_DOT*SBML_DOT__peg_._1664 or 1587__SBML_DOT*SBML_DOT__peg_._1997) or (1587__SBML_DOT*SBML_DOT__peg_._1664 or 1587__SBML_DOT*SBML_DOT__peg_._1997) | -
cytosine transport in via proton symport | H+ [extracellular] + Cytosine [extracellular] <-> H+ [cytosol] + Cytosine [cytosol] | several | - | 1587__SBML_DOT*SBML_DOT__peg_._1725 | -
Thiamine transporter | H+ [extracellular] + Thiamin [extracellular] <-> H+ [cytosol] + Thiamin [cytosol] | several | - | 1587__SBML_DOT*SBML_DOT__peg_._1725 | -
Gly-Try ABC transporters | H2O [cytosol] + ATP [cytosol] + Gly-Tyr [extracellular] -> ADP [cytosol] + Phosphate [cytosol] + H+ [cytosol] + Gly-Tyr [cytosol] | several | 3.A.1.5.- | 1587__SBML_DOT*SBML_DOT__peg_._744 or 1587__SBML_DOT*SBML_DOT__peg_._742 or 1587__SBML_DOT*SBML_DOT__peg_._745 or (1587__SBML_DOT*SBML_DOT__peg_._740 or 1587__SBML_DOT*SBML_DOT__peg_._741 or 1587__SBML_DOT*SBML_DOT__peg_._851) | -
ATP phosphohydrolase (ferric-ion-transporting) | H2O [cytosol] + ATP [cytosol] + fe3 [extracellular] -> ADP [cytosol] + Phosphate [cytosol] + H+ [cytosol] + fe3 [cytosol] | several | 3.6.3.30, 7.2.2.e | - | -
Proton sodium antiport | H+ [cytosol] + Na+ [extracellular] <-> H+ [extracellular] + Na+ [cytosol] | several | - | 1587__SBML_DOT*SBML_DOT__peg_._1631 or 1587__SBML_DOT*SBML_DOT__peg_._1631 | -
cobalt transport in/out via permease (no H+) | Co2+ [cytosol] <-> Co2+ [extracellular] | several | - | 1587__SBML_DOT*SBML_DOT__peg_._1971 | -
L-methionine S-oxide transport via ABC system | H2O [cytosol] + ATP [cytosol] + L-Methionine S-oxide [extracellular] -> ADP [cytosol] + Phosphate [cytosol] + H+ [cytosol] + L-Methionine S-oxide [cytosol] | several | - | 1587__SBML_DOT*SBML_DOT__peg_._265 and 1587__SBML_DOT*SBML_DOT__peg_._267 | -
Mercury (Hg+2) ABC transporter | H2O [cytosol] + ATP [cytosol] + Hg2+ [cytosol] -> ADP [cytosol] + Phosphate [cytosol] + H+ [cytosol] + Hg2+ [extracellular] | several | - | 1587__SBML_DOT*SBML_DOT__peg_._1592 or 1587__SBML_DOT*SBML_DOT__peg_._1753 or 1587__SBML_DOT*SBML_DOT__peg_._458 | -
oligopeptide-transporting ATPase | H2O [cytosol] + ATP [cytosol] + Ala-Leu [extracellular] -> ADP [cytosol] + Phosphate [cytosol] + H+ [cytosol] + Ala-Leu [cytosol] | several | 3.6.3.23, 3.A.1.5.- | 1587__SBML_DOT*SBML_DOT__peg_._744 or 1587__SBML_DOT*SBML_DOT__peg_._742 or 1587__SBML_DOT*SBML_DOT__peg_._745 or (1587__SBML_DOT*SBML_DOT__peg_._740 or 1587__SBML_DOT*SBML_DOT__peg_._741 or 1587__SBML_DOT*SBML_DOT__peg_._851) | -
oligopeptide-transporting ATPase | H2O [cytosol] + ATP [cytosol] + gly-asp-L [extracellular] -> ADP [cytosol] + Phosphate [cytosol] + H+ [cytosol] + gly-asp-L [cytosol] | several | 3.6.3.23 | 1587__SBML_DOT*SBML_DOT__peg_._744 or 1587__SBML_DOT*SBML_DOT__peg_._742 or 1587__SBML_DOT*SBML_DOT__peg_._745 or (1587__SBML_DOT*SBML_DOT__peg_._740 or 1587__SBML_DOT*SBML_DOT__peg_._741 or 1587__SBML_DOT*SBML_DOT__peg_._851) | -
Hypoxanthine ion-coupled transport | H+ [extracellular] + HYXN [extracellular] <-> H+ [cytosol] + HYXN [cytosol] | several | - | 1587__SBML_DOT*SBML_DOT__peg_._1597 or 1587__SBML_DOT*SBML_DOT__peg_._1602 or 1587__SBML_DOT*SBML_DOT__peg_._1608 or 1587__SBML_DOT*SBML_DOT__peg_._225 | -
Dipeptide transport via ABC system (gly-pro-L) | H2O [cytosol] + ATP [cytosol] + gly-pro-L [extracellular] -> ADP [cytosol] + Phosphate [cytosol] + H+ [cytosol] + gly-pro-L [cytosol] | several | 3.A.1.5.- | 1587__SBML_DOT*SBML_DOT__peg_._744 or 1587__SBML_DOT*SBML_DOT__peg_._742 or 1587__SBML_DOT*SBML_DOT__peg_._745 or (1587__SBML_DOT*SBML_DOT__peg_._740 or 1587__SBML_DOT*SBML_DOT__peg_._741 or 1587__SBML_DOT*SBML_DOT__peg_._851) | -
Gly-Leu ABC transporters | H2O [cytosol] + ATP [cytosol] + Gly-Leu [extracellular] -> ADP [cytosol] + Phosphate [cytosol] + H+ [cytosol] + Gly-Leu [cytosol] | several | 3.A.1.5.- | 1587__SBML_DOT*SBML_DOT__peg_._744 or 1587__SBML_DOT*SBML_DOT__peg_._742 or 1587__SBML_DOT*SBML_DOT__peg_._745 or (1587__SBML_DOT*SBML_DOT__peg_._740 or 1587__SBML_DOT*SBML_DOT__peg_._741 or 1587__SBML_DOT*SBML_DOT__peg_._851) | -
Biotin ABC transporter | H2O [cytosol] + ATP [cytosol] + BIOT [extracellular] -> ADP [cytosol] + Phosphate [cytosol] + H+ [cytosol] + BIOT [cytosol] | several | - | 1587__SBML_DOT*SBML_DOT__peg_._1783 | -
O2 transport via diffusion | O2 [extracellular] <-> O2 [cytosol] | several | - | - | -
Dipeptide transport via ABC system (gly-glu) | H2O [cytosol] + ATP [cytosol] + gly-glu-L [extracellular] -> ADP [cytosol] + Phosphate [cytosol] + H+ [cytosol] + gly-glu-L [cytosol] | several | - | 1587__SBML_DOT*SBML_DOT__peg_._744 or 1587__SBML_DOT*SBML_DOT__peg_._742 or 1587__SBML_DOT*SBML_DOT__peg_._745 or (1587__SBML_DOT*SBML_DOT__peg_._740 or 1587__SBML_DOT*SBML_DOT__peg_._741 or 1587__SBML_DOT*SBML_DOT__peg_._851) | -
oligopeptide-transporting ATPase | H2O [cytosol] + ATP [cytosol] + Ala-Gln [extracellular] -> ADP [cytosol] + Phosphate [cytosol] + H+ [cytosol] + Ala-Gln [cytosol] | several | 3.6.3.23, 3.A.1.5.- | 1587__SBML_DOT*SBML_DOT__peg_._744 or 1587__SBML_DOT*SBML_DOT__peg_._742 or 1587__SBML_DOT*SBML_DOT__peg_._745 or (1587__SBML_DOT*SBML_DOT__peg_._740 or 1587__SBML_DOT*SBML_DOT__peg_._741 or 1587__SBML_DOT*SBML_DOT__peg_._851) | -
Uracil permease | H+ [extracellular] + Uracil [extracellular] <-> H+ [cytosol] + Uracil [cytosol] | several | 2.A.40.-.- | 1587__SBML_DOT*SBML_DOT__peg_._1725 or 1587__SBML_DOT*SBML_DOT__peg_._2117 | -
ATP phosphohydrolase (polar-amino-acid-importing) | H2O [cytosol] + ATP [cytosol] + L-Glutamine [extracellular] -> ADP [cytosol] + Phosphate [cytosol] + L-Glutamine [cytosol] + H+ [cytosol] | several | 3.6.3.21, 7.4.2.1 | 1587__SBML_DOT*SBML_DOT__peg_._2135 | -
Dipeptide transport via ABC system (met-ala) | H2O [cytosol] + ATP [cytosol] + met-L-ala-L [extracellular] -> ADP [cytosol] + Phosphate [cytosol] + H+ [cytosol] + met-L-ala-L [cytosol] | several | 3.A.1.5.- | 1587__SBML_DOT*SBML_DOT__peg_._744 or 1587__SBML_DOT*SBML_DOT__peg_._742 or 1587__SBML_DOT*SBML_DOT__peg_._745 or (1587__SBML_DOT*SBML_DOT__peg_._740 or 1587__SBML_DOT*SBML_DOT__peg_._741 or 1587__SBML_DOT*SBML_DOT__peg_._851) | -
Dipeptide transport via ABC system (gly-asn) | H2O [cytosol] + ATP [cytosol] + gly-asn-L [extracellular] -> ADP [cytosol] + Phosphate [cytosol] + H+ [cytosol] + gly-asn-L [cytosol] | several | 3.A.1.5.- | 1587__SBML_DOT*SBML_DOT__peg_._744 or 1587__SBML_DOT*SBML_DOT__peg_._742 or 1587__SBML_DOT*SBML_DOT__peg_._745 or (1587__SBML_DOT*SBML_DOT__peg_._740 or 1587__SBML_DOT*SBML_DOT__peg_._741 or 1587__SBML_DOT*SBML_DOT__peg_._851) | -
Potassium uptake | K+ [extracellular] <-> K+ [cytosol] | several | 1.A.1.-.- | 1587__SBML_DOT*SBML_DOT__peg_._1121 | -
oligopeptide-transporting ATPase | H2O [cytosol] + ATP [cytosol] + Ala-His [extracellular] -> ADP [cytosol] + Phosphate [cytosol] + H+ [cytosol] + Ala-His [cytosol] | several | 3.6.3.23, 3.A.1.5.- | 1587__SBML_DOT*SBML_DOT__peg_._744 or 1587__SBML_DOT*SBML_DOT__peg_._742 or 1587__SBML_DOT*SBML_DOT__peg_._745 or (1587__SBML_DOT*SBML_DOT__peg_._740 or 1587__SBML_DOT*SBML_DOT__peg_._741 or 1587__SBML_DOT*SBML_DOT__peg_._851) | -
thiamine transport via ABC system | H2O [cytosol] + ATP [cytosol] + Thiamin [extracellular] -> ADP [cytosol] + Phosphate [cytosol] + H+ [cytosol] + Thiamin [cytosol] | several | 7.6.2.p | 1587__SBML_DOT*SBML_DOT__peg_._1468 and 1587__SBML_DOT*SBML_DOT__peg_._1469 | -
CO2 transporter via diffusion | CO2 [extracellular] <-> CO2 [cytosol] | several | - | - | -
ADNt2r | H+ [extracellular] + Adenosine [extracellular] -> H+ [cytosol] + Adenosine [cytosol] | several | - | - | -
calcium transport in/out via proton antiporter | Ca2+ [extracellular] + H+ [cytosol] -> Ca2+ [cytosol] + H+ [extracellular] | several | 2.A.19.-.- | - | -
NADP transporter | NADP [extracellular] -> NADP [cytosol] | several | - | - | -
Stachyose transport in via proton symport | H+ [extracellular] + Stachyose [extracellular] -> H+ [cytosol] + Stachyose [cytosol] | several | - | - | -
M-diaminopimelic acid ABC transport | H2O [cytosol] + ATP [cytosol] + meso-2,6-Diaminopimelate [extracellular] -> ADP [cytosol] + Phosphate [cytosol] + H+ [cytosol] + meso-2,6-Diaminopimelate [cytosol] | several | 7.4.2.- | - | -
Heme transport via ABC system | H2O [cytosol] + ATP [cytosol] + Heme [extracellular] -> ADP [cytosol] + Phosphate [cytosol] + Heme [cytosol] + H+ [cytosol] | several | - | - | -
Dinucleoside transport (dGTP) | dGTP [extracellular] -> dGTP [cytosol] | several | - | - | -
Cobinamide transport via ABC system | H2O [cytosol] + ATP [cytosol] + Cobinamide [extracellular] -> ADP [cytosol] + Phosphate [cytosol] + H+ [cytosol] + Cobinamide [cytosol] | several | 7.6.2.g | - | -
spermidine transport via ABC system | H2O [cytosol] + ATP [cytosol] + Spermidine [extracellular] -> ADP [cytosol] + Phosphate [cytosol] + H+ [cytosol] + Spermidine [cytosol] | several | 3.6.3.31 | - | -
L-tryptophan transport in via proton symport | L-Tryptophan [extracellular] + H+ [extracellular] -> L-Tryptophan [cytosol] + H+ [cytosol] | several | 2.A.3.1.- | - | -
putrescine transport via ABC system | H2O [cytosol] + ATP [cytosol] + Putrescine [extracellular] -> ADP [cytosol] + Phosphate [cytosol] + H+ [cytosol] + Putrescine [cytosol] | several | 3.6.3.31 | - | -
ATP phosphohydrolase (polar-amino-acid-importing) | H2O [cytosol] + ATP [cytosol] + L-Arginine [extracellular] -> ADP [cytosol] + Phosphate [cytosol] + L-Arginine [cytosol] + H+ [cytosol] | several | 3.6.3.21, 3.A.1.3.- | - | -
nonpolar-amino-acid-transporting ATPase | H2O [cytosol] + ATP [cytosol] + L-Isoleucine [extracellular] -> ADP [cytosol] + Phosphate [cytosol] + H+ [cytosol] + L-Isoleucine [cytosol] | several | 3.6.3.22 | - | -
sulfate transport in via proton symport | Sulfate [extracellular] + H+ [extracellular] -> Sulfate [cytosol] + H+ [cytosol] | several | 2.A.53.-.- | - | -
NADH dehydrogenase (demethylmenaquinone-8 & 2.8 protons) | NAD [cytosol] + 2.8 H+ [extracellular] + 2-Demethylmenaquinol 8 [cytosol] -> NADH [cytosol] + 3.8 H+ [cytosol] + 2-Demethylmenaquinone 8 [cytosol] | several | 1.6.5.3 | - | -
GMP transport via proton symport | H+ [extracellular] + GMP [extracellular] -> H+ [cytosol] + GMP [cytosol] | several | - | - | -
nonpolar-amino-acid-transporting ATPase | H2O [cytosol] + ATP [cytosol] + L-Valine [extracellular] -> ADP [cytosol] + Phosphate [cytosol] + H+ [cytosol] + L-Valine [cytosol] | several | 3.6.3.22 | - | -
ATP phosphohydrolase (polar-amino-acid-importing) | H2O [cytosol] + ATP [cytosol] + L-Lysine [extracellular] -> ADP [cytosol] + Phosphate [cytosol] + L-Lysine [cytosol] + H+ [cytosol] | several | 3.6.3.21 | - | -
Octadecanoate transport via proton symport | H+ [extracellular] + ocdca [extracellular] -> H+ [cytosol] + ocdca [cytosol] | several | - | - | -
CoA transporter | CoA [extracellular] -> CoA [cytosol] | several | - | - | -
chlorideion transport out via diffusion | Cl- [extracellular] -> Cl- [cytosol] | several | - | - | -
Menaquinone transport | Menaquinone 7 [extracellular] -> Menaquinone 7 [cytosol] | several | - | - | -
manganese transport in via proton symport | Mn2+ [extracellular] + H+ [extracellular] -> Mn2+ [cytosol] + H+ [cytosol] | several | 2.A.55.-.- | - | -
folate transport via proton simport | H+ [extracellular] + Folate [extracellular] -> H+ [cytosol] + Folate [cytosol] | several | - | - | -
Copper transport via ABC system | H2O [cytosol] + ATP [cytosol] + Cu2+ [extracellular] -> ADP [cytosol] + Phosphate [cytosol] + Cu2+ [cytosol] + H+ [cytosol] | several | - | 1587__SBML_DOT*SBML_DOT__peg_._1592 or 1587__SBML_DOT*SBML_DOT__peg_._1753 or 1587__SBML_DOT*SBML_DOT__peg_._458 | -
Copper-transporting ATPase | H2O [cytosol] + ATP [cytosol] + Cu2+ [cytosol] -> ADP [cytosol] + Phosphate [cytosol] + Cu2+ [extracellular] + H+ [cytosol] | several | 3.6.3.-, 3.6.3.4, 3.A.3.-.- | 1587__SBML_DOT*SBML_DOT__peg_._1592 or 1587__SBML_DOT*SBML_DOT__peg_._1753 or 1587__SBML_DOT*SBML_DOT__peg_._458 | -
Mg2+-importing ATPase | H2O [cytosol] + ATP [cytosol] + Mg [extracellular] -> ADP [cytosol] + Phosphate [cytosol] + H+ [cytosol] + Mg [cytosol] | several | 3.6.3.2, 7.2.2.m | - | -
magnesium transport in/out via permease (no H+) | Mg [cytosol] <-> Mg [extracellular] | several | 1.A.35.-.- | 1587__SBML_DOT*SBML_DOT__peg_._1971 | -

Subsystem: Transport